AGORA2 Staphylococcus aureus subsp aureus H29: Pentose and glucuronate interconversions
Organism: Staphylococcus aureus subsp aureus H29
3 reactions and 3 genes.

reaction | equation | compartment | EC | gene rule | PMID
L-arabinitol:NADP oxidoreductase | L-arabinitol + NADP+ <-> L-arabinose + H+ + NADPH | cytosol | 1.1.1.21 | D835_RS0103395 or D835_RS0108595 | -
L-ribulose-5-phosphate 3-epimerase | L-Ribulose 5-phosphate <-> L-Xylulose 5-phosphate | cytosol | 5.1.3.22, 5.-.-.- | 1258575.3.804_38.peg | -
UDPglucoseNAD+ oxidoreductase | H2O + 2 NAD+ + UDPglucose <-> 3 H+ + 2 NADH + UDP-D-glucuronate | cytosol | 1.1.1.22 | - | -